blankName (saracardoso/Metabolic_Models): Transport reactions (part 18 of 21)
Organism: Homo sapiens
4034 reactions and 586 genes.

3357. Transport by ABCg2 into Extracellular Space, EC 3.6.3.44
   ATP [cytosol] + H2O [cytosol] + protoporphyrin [cytosol] => ADP [cytosol] + H+ [cytosol] + Pi [cytosol] + protoporphyrin [extracellular]
   Genes: ABCG2
   Evidence: PMID 20705604

3358. Tyraminium Proton Symport, Cytosol, EC 3.6.3.44
   H+ [cytosol] + tyramine [cytosol] <=> H+ [extracellular] + tyramine [extracellular]
   Genes: SLC29A4
   Evidence: PMID 16099839

3359. Tryptaminium Transport, Cytosol
   H+ [cytosol] + tryptamine [cytosol] => H+ [extracellular] + tryptamine [extracellular]
   Genes: SLC29A4
   Evidence: PMID 16099839, 22396231 Closed in the default model.

3360. Transport in via Sodium Symport into Extracellular Space
   Na+ [extracellular] + selenomethionine [extracellular] => Na+ [cytosol] + selenomethionine [cytosol]
   Genes: (CLTRN and SLC6A19) or (ACE2 and SLC6A19) or SLC38A1 or SLC38A2 or SLC22A5 or SLC6A14
   Evidence: PMID 2723818 Closed in the default model.

3361. Assumed Passive Diffusion into Extracellular Space
   selenomethionine [extracellular] <=> selenomethionine [cytosol]

3362. Transport (ATP-Dependent) into Extracellular Space
   5(S)-HEPE [cytosol] + ATP [cytosol] + H2O [cytosol] => ADP [cytosol] + H+ [cytosol] + Pi [cytosol] + 5(S)-HEPE [extracellular]
   Genes: ABCC1 or ABCC4
   Evidence: PMID 18353444, 23945567

3363. Transport (ATP-Dependent) into Extracellular Space, EC 3.6.3.44
   5,15-DiHETE [cytosol] + ATP [cytosol] + H2O [cytosol] => ADP [cytosol] + H+ [cytosol] + Pi [cytosol] + 5,15-DiHETE [extracellular]
   Genes: ABCC1 or ABCC4
   Evidence: PMID 18353444, 23945567

3364. Transport (ATP-Dependent) into Extracellular Space
   15-deoxy-prostaglandin J2 [cytosol] + ATP [cytosol] + H2O [cytosol] => ADP [cytosol] + H+ [cytosol] + Pi [cytosol] + 15-deoxy-prostaglandin J2 [extracellular]
   Genes: ABCC1 or ABCC4
   Evidence: PMID 12835412, 18353444

3365. Transport (ATP-Dependent) into Extracellular Space, EC 3.6.3.44
   11-dehydro-thromboxane B2 [cytosol] + ATP [cytosol] + H2O [cytosol] => ADP [cytosol] + H+ [cytosol] + Pi [cytosol] + 11-dehydro-thromboxane B2 [extracellular]
   Genes: ABCC1 or ABCC4
   Evidence: PMID 12835412, 18353444

3366. Transport by Ent1/Ent2 into Extracellular Space
   quinonoid dihydrobiopterin [extracellular] <=> quinonoid dihydrobiopterin [cytosol]
   Genes: SLC29A1 or SLC29A2
   Evidence: PMID 20956085

3367. Export Mediated by ATP Binding Cassette (ABC) Transporters, EC 3.6.3.44
   ATP [cytosol] + H2O [cytosol] + sphingosine-1-phosphate [cytosol] => ADP [cytosol] + H+ [cytosol] + Pi [cytosol] + sphingosine-1-phosphate [extracellular]
   Genes: ABCC1 or ABCA1 Closed in the default model.

3368. Tyraminium Transport, Cytosol, EC 3.6.3.44
   tyramine [cytosol] => tyramine [extracellular]
   Genes: SLC22A2 or SLC22A3 or SLC22A1
   Evidence: PMID 16722235 Closed in the default model.

3369. Facilitated Diffusion Through Uniport Octs Transporters into Extracellular Space
   1,3-diaminopropane [cytosol] <=> 1,3-diaminopropane [extracellular]
   Genes: SLC22A2 or SLC22A3 or SLC22A1
   Evidence: PMID 23458604, 21128598

3370. (3, 4-Dihydroxyphenyl)Acetate (Dopac) Transport, Cytosol
   3,4-dihydroxyphenylacetate [cytosol] <=> 3,4-dihydroxyphenylacetate [extracellular]
   Genes: SLC22A8 or SLC22A6
   Evidence: PMID 14737013

3371. 3, 4-Dihydroxymandelate Transport, Cytosol
   3,4-dihydroxymandelate [cytosol] <=> 3,4-dihydroxymandelate [extracellular]
   Genes: SLC22A8 or SLC22A6
   Evidence: PMID 14737013

3372. 5-Methoxytryptophol Transport, Cytosol
   5-methoxytryptophol [cytosol] <=> 5-methoxytryptophol [extracellular]
   Genes: SLC22A8 or SLC22A6
   Evidence: PMID 14737013

3373. Transport of Isobutyrylglycine into Cytosol
   isobutyrylglycine [mitochondria] => isobutyrylglycine [cytosol]
   Evidence: PMID 20836999 Closed in the default model.

3374. Transport of Isobutyrylglycine into Extracellular Space, EC 3.1.2.2
   isobutyrylglycine [cytosol] => isobutyrylglycine [extracellular]
   Evidence: PMID 20836999 Closed in the default model.

3375. Transport of N-Acetyl-L-Cysteine into Cytosol
   N-acetyl-L-cysteine [mitochondria] <=> N-acetyl-L-cysteine [cytosol]

3376. Transport of N-Acetyl-L-Cysteine into Extracellular Space
   N-acetyl-L-cysteine [cytosol] <=> N-acetyl-L-cysteine [extracellular]

3377. Transport of Trans-4-Coumarate, Mitochondrial
   4-coumarate [mitochondria] => 4-coumarate [cytosol] Closed in the default model.

3378. Transport of 4-Hydroxybenzoate, Extracellular Space
   4-hydroxybenzoate [cytosol] => 4-hydroxybenzoate [extracellular]

3379. Transport of Succinic Semialdehyde, Mitochondrial
   succinate semialdehyde [mitochondria] => succinate semialdehyde [cytosol] Closed in the default model.

3380. Transport of Succinic Semialdehyde, Extracellular Space, EC 3.1.2.2
   succinate semialdehyde [cytosol] => succinate semialdehyde [extracellular] Closed in the default model.

3381. Transport of 15(R)-HEPE, Endoplasmatic Reticulum, Active Transport
   15(R)-HEPE [endoplasmic reticulum] + ATP [endoplasmic reticulum] + H2O [endoplasmic reticulum] => 15(R)-HEPE [cytosol] + ADP [endoplasmic reticulum] + H+ [endoplasmic reticulum] + Pi [endoplasmic reticulum]
   Evidence: PMID 24653705, 9831619, 5555776, 23104810 Closed in the default model.

3382. Transport of 15(R)-HEPE, Extracellular Space, Active Transport, EC 3.1.2.2
   15(R)-HEPE [cytosol] + ATP [cytosol] + H2O [cytosol] => ADP [cytosol] + H+ [cytosol] + Pi [cytosol] + 15(R)-HEPE [extracellular]
   Evidence: PMID 24653705, 9831619, 5555776, 23104810

3383. Transport of Succinic Semialdehyde, Mitochondrial
   ecgonine-methyl ester [endoplasmic reticulum] <=> ecgonine-methyl ester [cytosol]

3384. Transport of Succinic Semialdehyde, Extracellular Space
   ecgonine-methyl ester [cytosol] <=> ecgonine-methyl ester [extracellular]

3385. Transport of 12 Hydroxy Arachidonic Acid, Endoplasmatic Reticulum, Active Transport
   12-hydroxy-arachidonate [endoplasmic reticulum] + ATP [endoplasmic reticulum] + H2O [endoplasmic reticulum] => ADP [endoplasmic reticulum] + H+ [endoplasmic reticulum] + Pi [endoplasmic reticulum] + 12-hydroxy-arachidonate [cytosol]
   Evidence: PMID 9831619, 5555776, 23104810

3386. Transport of 12 Hydroxy Arachidonic Acid, Extracellular Space, Active Transport
   ATP [cytosol] + H2O [cytosol] + 12-hydroxy-arachidonate [cytosol] => ADP [cytosol] + H+ [cytosol] + Pi [cytosol] + 12-hydroxy-arachidonate [extracellular]
   Evidence: PMID 9831619, 5555776, 23104810

3387. Transport of 18 Hydroxy Arachidonic Acid, Endoplasmatic Reticulum, Active Transport
   18-hydroxy-arachidonate [endoplasmic reticulum] + ATP [endoplasmic reticulum] + H2O [endoplasmic reticulum] => ADP [endoplasmic reticulum] + H+ [endoplasmic reticulum] + Pi [endoplasmic reticulum] + 18-hydroxy-arachidonate [cytosol]
   Evidence: PMID 9831619, 5555776, 23104810

3388. Transport of 18 Hydroxy Arachidonic Acid, Extracellular Space, Active Transport
   ATP [cytosol] + H2O [cytosol] + 18-hydroxy-arachidonate [cytosol] => ADP [cytosol] + H+ [cytosol] + Pi [cytosol] + 18-hydroxy-arachidonate [extracellular]
   Evidence: PMID 9831619, 5555776, 23104810

3389. Transport of Squalene, Endoplasmatic Reticulum, within Chylomicron
   squalene [endoplasmic reticulum] => squalene [cytosol]
   Evidence: PMID 10998465 Closed in the default model.

3390. Transport of Squalene, Extracellular Space, within Chylomicron
   squalene [cytosol] => squalene [extracellular]
   Evidence: PMID 10998465

3391. Transport of 5-Guanidino-2-Oxopentanoic Acid, Peroxisomal
   5-guanidino-2-oxopentanoate [peroxisome] <=> 5-guanidino-2-oxopentanoate [cytosol]

3392. Transport of 5-Guanidino-2-Oxopentanoic Acid, Extracellular
   5-guanidino-2-oxopentanoate [cytosol] <=> 5-guanidino-2-oxopentanoate [extracellular]

3393. Transport of 3Beta-Hydroxyandrost-5-En-17-One
   ATP [cytosol] + dehydroepiandrosterone [cytosol] + H2O [cytosol] => ADP [cytosol] + H+ [cytosol] + Pi [cytosol] + dehydroepiandrosterone [extracellular]
   Evidence: PMID 15448171

3394. Transport of 16Alpha-Hydroxydehydroepiandrosterone, Endoplasmatic Reticulum
   16alpha-hydroxydehydroepiandrosterone [endoplasmic reticulum] + ATP [cytosol] + H2O [cytosol] => ADP [cytosol] + H+ [cytosol] + Pi [cytosol] + 16alpha-hydroxydehydroepiandrosterone [cytosol]
   Evidence: PMID 15290871

3395. Transport of 16Alpha-Hydroxydehydroepiandrosterone, Extracellular
   ATP [cytosol] + H2O [cytosol] + 16alpha-hydroxydehydroepiandrosterone [cytosol] => ADP [cytosol] + H+ [cytosol] + Pi [cytosol] + 16alpha-hydroxydehydroepiandrosterone [extracellular]
   Genes: ABCB1
   Evidence: PMID 15290871

3396. Transport of 5Alpha-Androstane-3, 17-Dione, Endoplasmatic Reticulum
   5alpha-androstane-3,17-dione [endoplasmic reticulum] + ATP [cytosol] + H2O [cytosol] => 5alpha-androstane-3,17-dione [cytosol] + ADP [cytosol] + H+ [cytosol] + Pi [cytosol]
   Evidence: PMID 15290871 Closed in the default model.

3397. Transport of 5Alpha-Androstane-3, 17-Dione, Extracellular
   5alpha-androstane-3,17-dione [cytosol] + ATP [cytosol] + H2O [cytosol] => ADP [cytosol] + H+ [cytosol] + Pi [cytosol] + 5alpha-androstane-3,17-dione [extracellular]
   Genes: ABCB1
   Evidence: PMID 15290871

3398. Transport of Estrone, Extracellular
   ATP [cytosol] + estrone [cytosol] + H2O [cytosol] => ADP [cytosol] + H+ [cytosol] + Pi [cytosol] + estrone [extracellular]
   Evidence: PMID 15290871, 11105986

3399. Transport of 2-Hydroxyestrone, Extracellular
   2-hydroxyestrone [cytosol] + ATP [cytosol] + H2O [cytosol] => ADP [cytosol] + H+ [cytosol] + Pi [cytosol] + 2-hydroxyestrone [extracellular]
   Evidence: PMID 15290871, 11105986

3400. Transport of Cholesterol-Ester-Palm, Endoplasmatic Reticulum, within Lipoproteins
   cholesterol-ester-palm [endoplasmic reticulum] => cholesterol-ester-palm [cytosol]
   Evidence: PMID 10998465 Closed in the default model.

3401. Transport of Cholesterol-Ester-Palm, Extracellular Space, within Lipoproteins
   cholesterol-ester-palm [cytosol] => cholesterol-ester-palm [extracellular]
   Evidence: PMID 10998465 Closed in the default model.

3402. Transport of (24S)-24-Hydroxycholesterol, Endoplasmatic Reticulum, within Lipoproteins
   24-hydroxycholesterol [endoplasmic reticulum] => 24-hydroxycholesterol [cytosol]
   Evidence: PMID 10998465

3403. Transport of (24S)-24-Hydroxycholesterol, Extracellular Space, within Lipoproteins
   24-hydroxycholesterol [cytosol] => 24-hydroxycholesterol [extracellular]
   Evidence: PMID 10998465

3404. Transport of 25-Hydroxycholesterol, Endoplasmatic Reticulum, within Lipoproteins
   25-hydroxycholesterol [endoplasmic reticulum] => 25-hydroxycholesterol [cytosol]
   Evidence: PMID 10998465

3405. Transport of 25-Hydroxycholesterol, Extracellular Space, within Lipoproteins
   25-hydroxycholesterol [cytosol] => 25-hydroxycholesterol [extracellular]
   Evidence: PMID 10998465

3406. Transport of Desmosterol, Endoplasmatic Reticulum, within Lipoproteins
   desmosterol [endoplasmic reticulum] => desmosterol [cytosol]
   Evidence: PMID 10998465 Closed in the default model.

3407. Transport of Desmosterol, Extracellular Space, within Lipoproteins
   desmosterol [cytosol] => desmosterol [extracellular]
   Evidence: PMID 10998465

3408. Transport of 3-Iodo-L-Tyrosine
   3-iodo-L-tyrosine [cytosol] + Na+ [extracellular] <=> Na+ [cytosol] + 3-iodo-L-tyrosine [extracellular]

3409. Transport of 3, 5-Diiodo-L-Tyrosine
   3,5-diiodo-L-tyrosine [cytosol] + Na+ [extracellular] <=> Na+ [cytosol] + 3,5-diiodo-L-tyrosine [extracellular]

3410. Transport of 13-Cis-Retinoate
   13-cis-retinoate [cytosol] <=> 13-cis-retinoate [extracellular]

3411. Transport of 9-Cis-Retinoate
   9-cis-retinoate [cytosol] <=> 9-cis-retinoate [extracellular]

3412. 2, 5-Dihydroxybenzoate Diffusion, Cytosol
   2,5-dihydroxybenzoate [cytosol] <=> 2,5-dihydroxybenzoate [extracellular]

3413. Formyl-N-Acetyl-5-Methoxykynurenamine Diffusion, Cytosol
   formyl-N-acetyl-5-methoxykynurenamine [cytosol] <=> formyl-N-acetyl-5-methoxykynurenamine [extracellular]

3414. Peroxynitrite Diffusion, Cytosol
   peroxynitrite [cytosol] <=> peroxynitrite [extracellular]
   Evidence: PMID 19267456

3415. Transport of HomocysteineThiolactone
   homocysteine-thiolactone [cytosol] <=> homocysteine-thiolactone [extracellular]
   Evidence: PMID 22406444

3416. Transport (ATP-Dependent) into Extracellular Space
   ATP [cytosol] + gamma-glutamyl-cysteine [cytosol] + H2O [cytosol] => ADP [cytosol] + H+ [cytosol] + Pi [cytosol] + gamma-glutamyl-cysteine [extracellular]
   Evidence: PMID 12897433

3417. Melatonin Diffusion, Cytosol
   melatonin [cytosol] => melatonin [extracellular]
   Evidence: PMID 15649735

3418. 6-Hydroxymelatonin Diffusion, Cytosol
   6-hydroxymelatonin [cytosol] => 6-hydroxymelatonin [extracellular]

3419. Assumed Passive Diffusion into Extracellular Space
   picolinic acid [cytosol] <=> picolinic acid [extracellular]

3420. Assumed Passive Diffusion into Extracellular Space
   uroporphyrin I [cytosol] <=> uroporphyrin I [extracellular]

3421. Assumed Passive Diffusion into Extracellular Space
   porphobilinogen [cytosol] <=> porphobilinogen [extracellular]

3422. Assumed Passive Diffusion into Extracellular Space
   propane-1,2-diol [cytosol] <=> propane-1,2-diol [extracellular]

3423. Assumed Passive Diffusion into Extracellular Space
   S-adenosylmethioninamine [cytosol] => S-adenosylmethioninamine [extracellular]
   Evidence: PMID 12031851 Closed in the default model.

3424. Assumed Passive Diffusion into Extracellular Space
   L-xylulose [cytosol] <=> L-xylulose [extracellular]

3425. Assumed Passive Diffusion into Extracellular Space
   D-xylulose [cytosol] <=> D-xylulose [extracellular]

3426. Assumed Passive Diffusion into Extracellular Space
   D-gluconic acid [cytosol] <=> D-gluconic acid [extracellular]

3427. Assumed Passive Diffusion into Extracellular Space
   malonic-dialdehyde [cytosol] <=> malonic-dialdehyde [extracellular]
   Evidence: PMID 7132582

3428. Assumed Passive Diffusion into Extracellular Space
   imidazole-4-acetate [extracellular] <=> imidazole-4-acetate [cytosol]

3429. Passive Diffusion into Extracellular Space
   sphinganine [extracellular] <=> sphinganine [cytosol]
   Evidence: PMID 16009329, 25133174

3430. MAR08737
   sphinganine [cytosol] <=> sphinganine [endoplasmic reticulum]

3431. Assumed Passive Diffusion into Extracellular Space
   2-arachidonoylglycerol [cytosol] <=> 2-arachidonoylglycerol [extracellular]
   Evidence: PMID 16808043, 25817877

3432. Transport (ATP-Dependent) into Extracellular Space
   12,13-hydroxyoctadec-9(z)-enoate [cytosol] + ATP [cytosol] + H2O [cytosol] => ADP [cytosol] + H+ [cytosol] + Pi [cytosol] + 12,13-hydroxyoctadec-9(z)-enoate [extracellular]
   Evidence: PMID 9831619, 5555776, 23104810

3433. Transport (ATP-Dependent) into Extracellular Space
   9,10-hydroxyoctadec-12(Z)-enoate [cytosol] + ATP [cytosol] + H2O [cytosol] => ADP [cytosol] + H+ [cytosol] + Pi [cytosol] + 9,10-hydroxyoctadec-12(Z)-enoate [extracellular]
   Evidence: PMID 9831619, 5555776, 23104810

3434. Transport to Extracellular Space
   fructose-1,6-bisphosphate [cytosol] <=> fructose-1,6-bisphosphate [extracellular]

3435. Transport of Cocaine
   cocaine [extracellular] <=> cocaine [cytosol]

3436. Transport of Cocaine, Endoplasmic Reticulum
   cocaine [cytosol] <=> cocaine [endoplasmic reticulum]

3437. Transport of 5-Amino-2-Oxopentanoic Acid, Peroxisome
   5-amino-2-oxopentanoic acid [peroxisome] <=> 5-amino-2-oxopentanoic acid [cytosol]

3438. Transport of 5-Amino-2-Oxopentanoic Acid, Extracellular
   5-amino-2-oxopentanoic acid [cytosol] <=> 5-amino-2-oxopentanoic acid [extracellular]

3439. Transport of Lanosterol, Endoplasmic Reticulum
   lanosterol [endoplasmic reticulum] => lanosterol [cytosol] Closed in the default model.

3440. Transport of Lanosterol
   lanosterol [cytosol] => lanosterol [extracellular]
   Evidence: PMID 10998465

3441. Dopamine 4-0-Sulfate Transport (Diffusion)
   Dopamine 4-O-Sulphate [cytosol] => Dopamine 4-O-Sulphate [extracellular]
   Evidence: PMID 23826355

3442. Dopamine 4-O-Glucuronide Transport, EC 3.6.3.44
   ATP [cytosol] + H2O [cytosol] + Dopamine-4-O-Glucuronide [cytosol] => ADP [cytosol] + H+ [cytosol] + Pi [cytosol] + Dopamine-4-O-Glucuronide [extracellular]
   Genes: ABCC1 Closed in the default model.

3443. Dopamine 3-O-Glucuronide Transport, EC 3.6.3.44
   ATP [cytosol] + H2O [cytosol] + Dopamine-3-O-Glucuronide [cytosol] => ADP [cytosol] + H+ [cytosol] + Pi [cytosol] + Dopamine-3-O-Glucuronide [extracellular]
   Genes: ABCC1
   Evidence: PMID 8640791 Closed in the default model.

3444. Transport of 5-S-Glutathionyl-L-Dopa, EC 3.6.3.44
   5-S-glutathionyl-L-dopa [cytosol] + ATP [cytosol] + H2O [cytosol] => ADP [cytosol] + H+ [cytosol] + Pi [cytosol] + 5-S-glutathionyl-L-dopa [extracellular]
   Genes: RALBP1 or ABCC1
   Evidence: PMID 9164836

3445. Transport of 5-S-Cysteinyldopa
   5-S-cysteinyldopa [cytosol] => 5-S-cysteinyldopa [extracellular] Closed in the default model.

3446. Transport of 4-S-Glutathionyl-5, 6-Dihydroxyindoline
   ATP [cytosol] + H2O [cytosol] + 4-S-Glutathionyl-5,6-Dihydroxyindoline [cytosol] => ADP [cytosol] + H+ [cytosol] + Pi [cytosol] + 4-S-Glutathionyl-5,6-Dihydroxyindoline [extracellular] Closed in the default model.

3447. Transport of 5-S-Cysteinyldopamine
   5-S-Cysteinyldopamine [cytosol] => 5-S-Cysteinyldopamine [extracellular] Closed in the default model.

3448. Transport of 5-S-Glutathionyl-Dopamine, EC 3.6.3.44
   5-S-glutathionyl-dopamine [cytosol] + ATP [cytosol] + H2O [cytosol] => ADP [cytosol] + H+ [cytosol] + Pi [cytosol] + 5-S-glutathionyl-dopamine [extracellular]
   Genes: RALBP1 or ABCC1

3449. Transport of 6, 7-Dihydroxy-1, 2, 3, 4-Tetrahydroisoquinoline
   6,7-dihydroxy-1,2,3,4-tetrahydroisoquinoline [cytosol] => 6,7-dihydroxy-1,2,3,4-tetrahydroisoquinoline [extracellular]
   Evidence: PMID 8420138 Closed in the default model.

3450. Transport of 6, 7-Dihydroxy-1, 2, 3, 4-Tetrahydroisoquinoline
   1,2-dehydrosalsolinol [cytosol] <=> 1,2-dehydrosalsolinol [extracellular]
   Evidence: PMID 8420138

3451. Ganglioside Ga1 (Asialo Gm1) Endocytosis
   GA1 [extracellular] => GA1 [lysosome]

3452. Lactosylceramide Endocytosis
   Galactosyl Glucosyl Ceramide [extracellular] => Galactosyl Glucosyl Ceramide [Golgi apparatus] Closed in the default model.

3453. Lactosylceramide Endocytosis
   Galactosyl Glucosyl Ceramide [extracellular] => Galactosyl Glucosyl Ceramide [lysosome] Closed in the default model.

3454. Ganglioside Gd3 Endocytosis
   GD3 [extracellular] => GD3 [Golgi apparatus]

3455. Ganglioside Gd3 Endocytosis
   GD3 [extracellular] => GD3 [lysosome] Closed in the default model.

3456. Transport of Gd3, Lysosomal
   GD3 [lysosome] => GD3 [cytosol]

3457. Ganglioside Gm1 Endocytosis
   Ganglioside Gm1 [extracellular] => Ganglioside Gm1 [lysosome]

3458. Ganglioside Gm2 Endocytosis
   GM2 [extracellular] => GM2 [Golgi apparatus]

3459. Ganglioside Gm2 Endocytosis
   GM2 [extracellular] => GM2 [lysosome] Closed in the default model.

3460. Omega Hydroxy Testosterone Transport
   19-hydroxytestosterone [cytosol] <=> 19-hydroxytestosterone [endoplasmic reticulum]

3461. UDPgalactose Transport (Nuclear)
   UDP-galactose [cytosol] => UDP-galactose [nucleus] Closed in the default model.

3462. UDPgalactose Transport, Endoplasmatic Reticulum
   UDP-galactose [cytosol] => UDP-galactose [endoplasmic reticulum] Closed in the default model.

3463. Fatty Acid Intracellular Transport, Mitochondrial
   (9Z,12Z,15Z,18Z)-tetracosatetraenoyl-CoA [cytosol] <=> (9Z,12Z,15Z,18Z)-tetracosatetraenoyl-CoA [mitochondria]

3464. Fatty Acid Intracellular Transport, Mitochondrial
   (6Z,9Z,12Z,15Z,18Z)-tetracosapentaenoyl-CoA [cytosol] <=> (6Z,9Z,12Z,15Z,18Z)-tetracosapentaenoyl-CoA [mitochondria]

3465. Fatty Acid Intracellular Transport, Mitochondrial
   (9Z,12Z,15Z,18Z,21Z)-tetracosapentaenoyl-CoA [cytosol] <=> (9Z,12Z,15Z,18Z,21Z)-tetracosapentaenoyl-CoA [mitochondria]

3466. Transport of 3, 4-Dihydroxyphenylethanol via Passive Diffusion
   3,4-Dihydroxyphenylethanol [extracellular] <=> 3,4-Dihydroxyphenylethanol [cytosol]

3467. Galactocerebroside Intracellular Transport
   D-galactosyl-N-acylsphingosine [cytosol] => D-galactosyl-N-acylsphingosine [endoplasmic reticulum] Closed in the default model.

3468. Galactocerebroside Intracellular Transport
   D-galactosyl-N-acylsphingosine [cytosol] => D-galactosyl-N-acylsphingosine [nucleus] Closed in the default model.

3469. Ceramide Transport Protei
   ceramide pool [cytosol] => ceramide pool [nucleus] Closed in the default model.

3470. Transport of Gd1A
   GD1a [Golgi apparatus] => GD1a [cytosol] Closed in the default model.

3471. ADP/ATP Transporter, Golgi
   ADP [Golgi apparatus] + ATP [cytosol] => ADP [cytosol] + ATP [Golgi apparatus]

3472. Transport of Gd1B
   GD1b [cytosol] <=> GD1b [lysosome]

3473. Adenosine 3', 5'-Bisphosphate Lysosome Transport
   PAP [lysosome] => PAP [cytosol] Closed in the default model.

3474. Glucuronidated bile acid excretion (CA-24G)
   ATP [cytosol] + H2O [cytosol] + Cholic acid-24glucuronide, CA-24G [cytosol] => ADP [cytosol] + H+ [cytosol] + Pi [cytosol] + Cholic acid-24glucuronide, CA-24G [extracellular]
   Genes: ABCC2 or ABCC3 or ABCG2
   Evidence: PMID 10529008, 25210150 Closed in the default model.

3475. Glucuronidated Compound Transport (CA-24G)
   Cholic acid-24glucuronide, CA-24G [cytosol] => Cholic acid-24glucuronide, CA-24G [endoplasmic reticulum] Closed in the default model.

3476. Glucuronidated bile acid excretion (CDCA-24G)
   ATP [cytosol] + H2O [cytosol] + Chenodeoxycholic acid-24glucuronide, CDCA-24G [cytosol] => ADP [cytosol] + H+ [cytosol] + Pi [cytosol] + Chenodeoxycholic acid-24glucuronide, CDCA-24G [extracellular]
   Genes: ABCC2 or ABCB11 or ABCC3 or ABCG2
   Evidence: PMID 10529008, 25210150 Closed in the default model.

3477. Glucuronidated Compound Transport (CDCA-24G)
   Chenodeoxycholic acid-24glucuronide, CDCA-24G [cytosol] => Chenodeoxycholic acid-24glucuronide, CDCA-24G [endoplasmic reticulum] Closed in the default model.

3478. Glucuronidated bile acid excretion (CDCA-3G)
   ATP [cytosol] + H2O [cytosol] + Chenodeoxycholic acid-3glucuronide, CDCA-3G [cytosol] => ADP [cytosol] + H+ [cytosol] + Pi [cytosol] + Chenodeoxycholic acid-3glucuronide, CDCA-3G [extracellular]
   Genes: ABCC2 or ABCB11 or ABCC3 or ABCG2
   Evidence: PMID 10529008, 25210150 Closed in the default model.

3479. Glucuronidated Compound Transport (CDCA-3G)
   Chenodeoxycholic acid-3glucuronide, CDCA-3G [cytosol] => Chenodeoxycholic acid-3glucuronide, CDCA-3G [endoplasmic reticulum] Closed in the default model.

3480. Glucuronidated bile acid excretion (DCA-24g)
   ATP [cytosol] + H2O [cytosol] + Deoxycholic acid-24glucuronide, CDA-24G [cytosol] => ADP [cytosol] + H+ [cytosol] + Pi [cytosol] + Deoxycholic acid-24glucuronide, CDA-24G [extracellular]
   Genes: ABCC2 or ABCB11 or ABCC3 or ABCG2
   Evidence: PMID 10529008, 25210150 Closed in the default model.

3481. Glucuronidated Compound Transport (DCA-24g)
   Deoxycholic acid-24glucuronide, CDA-24G [cytosol] => Deoxycholic acid-24glucuronide, CDA-24G [endoplasmic reticulum] Closed in the default model.

3482. Glucuronidated bile acid excretion (DCA-3G)
   ATP [cytosol] + H2O [cytosol] + Deoxycholic acid-3glucuronide, CDA-3G [cytosol] => ADP [cytosol] + H+ [cytosol] + Pi [cytosol] + Deoxycholic acid-3glucuronide, CDA-3G [extracellular]
   Genes: ABCC2 or ABCB11 or ABCC3 or ABCG2
   Evidence: PMID 10529008, 25210150 Closed in the default model.

3483. Glucuronidated Compound Transport (DCA-3G)
   Deoxycholic acid-3glucuronide, CDA-3G [cytosol] => Deoxycholic acid-3glucuronide, CDA-3G [endoplasmic reticulum] Closed in the default model.

3484. Glucuronidated bile acid excretion (HCA-24G)
   ATP [cytosol] + H2O [cytosol] + Hyocholic acid-24glucuronide, HCA-24G [cytosol] => ADP [cytosol] + H+ [cytosol] + Pi [cytosol] + Hyocholic acid-24glucuronide, HCA-24G [extracellular]
   Genes: ABCC2 or ABCB11 or ABCC3 or ABCG2
   Evidence: PMID 10529008, 25210150 Closed in the default model.

3485. Glucuronidated Compound Transport (HCA-24G)
   Hyocholic acid-24glucuronide, HCA-24G [cytosol] => Hyocholic acid-24glucuronide, HCA-24G [endoplasmic reticulum] Closed in the default model.

3486. Glucuronidated bile acid excretion (HCA-6G)
   ATP [cytosol] + H2O [cytosol] + Hyocholic acid-6glucuronide, HCA-6G [cytosol] => ADP [cytosol] + H+ [cytosol] + Pi [cytosol] + Hyocholic acid-6glucuronide, HCA-6G [extracellular]
   Genes: ABCC2 or ABCB11 or ABCC3 or ABCG2
   Evidence: PMID 10529008, 25210150 Closed in the default model.

3487. Glucuronidated Compound Transport (HCA-6G)
   Hyocholic acid-6glucuronide, HCA-6G [cytosol] => Hyocholic acid-6glucuronide, HCA-6G [endoplasmic reticulum] Closed in the default model.

3488. Glucuronidated bile acid excretion (HDCA-24G)
   ATP [cytosol] + H2O [cytosol] + Hyodeoxycholic acid-24glucuronide, HDCA-24G [cytosol] => ADP [cytosol] + H+ [cytosol] + Pi [cytosol] + Hyodeoxycholic acid-24glucuronide, HDCA-24G [extracellular]
   Genes: ABCC2 or ABCB11 or ABCC3 or ABCG2
   Evidence: PMID 10529008, 25210150 Closed in the default model.

3489. Glucuronidated Compound Transport (HDCA-24G)
   Hyodeoxycholic acid-24glucuronide, HDCA-24G [cytosol] => Hyodeoxycholic acid-24glucuronide, HDCA-24G [endoplasmic reticulum] Closed in the default model.

3490. Glucuronidated bile acid excretion (HDCA-6G)
   ATP [cytosol] + H2O [cytosol] + Hyodeoxycholic acid-6glucuronide, HDCA-6G [cytosol] => ADP [cytosol] + H+ [cytosol] + Pi [cytosol] + Hyodeoxycholic acid-6glucuronide, HDCA-6G [extracellular]
   Genes: ABCC2 or ABCB11 or ABCC3 or ABCG2
   Evidence: PMID 10529008, 25210150 Closed in the default model.

3491. Glucuronidated Compound Transport (HDCA-6G)
   Hyodeoxycholic acid-6glucuronide, HDCA-6G [cytosol] => Hyodeoxycholic acid-6glucuronide, HDCA-6G [endoplasmic reticulum] Closed in the default model.

3492. Glucuronidated bile acid excretion (LCA-24G)
   ATP [cytosol] + H2O [cytosol] + Lithocholic acid-24glucuronide, CDCA-24G [cytosol] => ADP [cytosol] + H+ [cytosol] + Pi [cytosol] + Lithocholic acid-24glucuronide, CDCA-24G [extracellular]
   Genes: ABCC2 or ABCB11 or ABCC3 or ABCG2
   Evidence: PMID 10529008, 25210150 Closed in the default model.

3493. Glucuronidated Compound Transport (LCA-24G)
   Lithocholic acid-24glucuronide, CDCA-24G [cytosol] => Lithocholic acid-24glucuronide, CDCA-24G [endoplasmic reticulum] Closed in the default model.

3494. Glucuronidated bile acid excretion (LCA-3G)
   ATP [cytosol] + H2O [cytosol] + Lithocholic acid-3glucuronide, CDCA-3G [cytosol] => ADP [cytosol] + H+ [cytosol] + Pi [cytosol] + Lithocholic acid-3glucuronide, CDCA-3G [extracellular]
   Genes: ABCC2 or ABCB11 or ABCC3 or ABCG2
   Evidence: PMID 10529008, 25210150 Closed in the default model.

3495. Glucuronidated Compound Transport (LCA-3G)
   Lithocholic acid-3glucuronide, CDCA-3G [cytosol] => Lithocholic acid-3glucuronide, CDCA-3G [endoplasmic reticulum] Closed in the default model.

3496. Bile salt transport (hyodeoxycholic acid)
   hyodeoxycholate [cytosol] => hyodeoxycholate [endoplasmic reticulum]
   Evidence: PMID 15975683 Closed in the default model.

3497. 1A25HVITD2tm
   1-alpha,25-dihydroxyvitamin D2 [mitochondria] => 1-alpha,25-dihydroxyvitamin D2 [cytosol] Closed in the default model.

3498. 1A25HVITD2t
   1-alpha,25-dihydroxyvitamin D2 [cytosol] => 1-alpha,25-dihydroxyvitamin D2 [extracellular] Closed in the default model.

3499. Htmi
   H+ [inner mitochondria] => H+ [mitochondria]
   Genes: SLC25A14 or UCP1 or SLC25A27 or UCP3 or UCP2 Closed in the default model.

3500. MAR10023
   biomass [cytosol] => biomass [extracellular]

3501. acyl-CoA pool transport (Cytosol to Peroxisome)
   acyl-CoA pool [cytosol] <=> acyl-CoA pool [peroxisome]

3502. TAG-chylomicron pool transport (Cytosol to Extracellular)
   TAG-chylomicron pool [cytosol] => TAG-chylomicron pool [extracellular]

3503. TAG-chylomicron pool transport (Cytosol to Lysosome)
   TAG-chylomicron pool [cytosol] <=> TAG-chylomicron pool [lysosome]

3504. 1,2-diacylglycerol-LD-PC pool transport(Cytosol to Golgi apparatus)
   1,2-diacylglycerol-LD-PC pool [cytosol] => 1,2-diacylglycerol-LD-PC pool [Golgi apparatus] Closed in the default model.

3505. 1,2-diacylglycerol-LD-PC pool transport(Cytosol to Nucleus)
   1,2-diacylglycerol-LD-PC pool [cytosol] <=> 1,2-diacylglycerol-LD-PC pool [nucleus]

3506. 1,2-diacylglycerol-LD-PC pool transport(Cytosol to Extracellular)
   1,2-diacylglycerol-LD-PC pool [cytosol] => 1,2-diacylglycerol-LD-PC pool [extracellular] Closed in the default model.

3507. 1,2-diacylglycerol-LD-PI pool transport(Cytosol to Extracellular)
   1,2-diacylglycerol-LD-PI pool [cytosol] <=> 1,2-diacylglycerol-LD-PI pool [nucleus]

3508. CDP-diacylglycerol-CL pool transport(Cytosol to Mitochondria)
   CDP-diacylglycerol-CL pool [cytosol] <=> CDP-diacylglycerol-CL pool [mitochondria]

3509. fatty acid-chylomicron pool transport(Cytosol to Extracellular)
   fatty acid-chylomicron pool [cytosol] => fatty acid-chylomicron pool [extracellular]

3510. fatty acid-VLDL pool transport(Cytosol to Extracellular)
   fatty acid-VLDL pool [cytosol] => fatty acid-VLDL pool [extracellular]

3511. phosphatidate-LD-PI pool transport(Cytosol to Mitochondria)
   phosphatidate-LD-PI pool [cytosol] => phosphatidate-LD-PI pool [mitochondria] Closed in the default model.

3512. phosphatidate-LD-PI pool transport(Cytosol to Endoplasmic reticulum)
   phosphatidate-LD-PI pool [cytosol] <=> phosphatidate-LD-PI pool [endoplasmic reticulum]

3513. protein transport (Cytosol to Endoplasmic reticulum)
   [protein] [cytosol] <=> [protein] [endoplasmic reticulum]

3514. N-formyl-L-glutamate transport (Cytosol to Extracellular)
   N-formyl-L-glutamate [cytosol] => N-formyl-L-glutamate [extracellular] Closed in the default model.

3515. MAR10100
   ATP [cytosol] + H2O [cytosol] + taurodehydrocholic acid [cytosol] => ADP [cytosol] + H+ [cytosol] + Pi [cytosol] + taurodehydrocholic acid [extracellular]
   Genes: ABCB11 or ABCC3
   Evidence: PMID 17404808, 19498215 Closed in the default model.

3516. MAR10101
   ATP [cytosol] + H2O [cytosol] + taurohyocholic acid [cytosol] => ADP [cytosol] + H+ [cytosol] + Pi [cytosol] + taurohyocholic acid [extracellular]
   Genes: ABCB11 or ABCC3
   Evidence: PMID 17404808, 19498215 Closed in the default model.

3517. MAR10102
   ATP [cytosol] + H2O [cytosol] + glycohyocholic acid [cytosol] => ADP [cytosol] + H+ [cytosol] + Pi [cytosol] + glycohyocholic acid [extracellular]
   Genes: ABCB11 or ABCC3
   Evidence: PMID 17404808, 19498215 Closed in the default model.

3518. MAR10109
   ATP [cytosol] + H2O [cytosol] + glycodehydrocholic acid [cytosol] => ADP [cytosol] + H+ [cytosol] + Pi [cytosol] + glycodehydrocholic acid [extracellular]
   Genes: ABCB11 or ABCC3
   Evidence: PMID 17404808, 19498215 Closed in the default model.

3519. MAR10117
   ATP [cytosol] + H2O [cytosol] + tauro-omega-muricholic acid [cytosol] => ADP [cytosol] + H+ [cytosol] + Pi [cytosol] + tauro-omega-muricholic acid [extracellular]
   Genes: ABCB11 or ABCC3
   Evidence: PMID 17404808, 19498215 Closed in the default model.

3520. MAR10126
   ATP [cytosol] + H2O [cytosol] + glycohyodeoxycholic acid [cytosol] => ADP [cytosol] + H+ [cytosol] + Pi [cytosol] + glycohyodeoxycholic acid [extracellular]
   Genes: ABCB11 or ABCC3
   Evidence: PMID 17404808, 19498215 Closed in the default model.

3521. MAR00025
   activation-ppara [nucleus] => activation-ppara [cytosol]
   Genes: ME1 or TRIB3 or SULT2A1 or HMGCS1 or G0S2 or SLC27A1 or GLIPR1 or RGL1 or TNFRSF21 or TIAM2 or PLIN2 or NPAS2 or TXNRD1
   Evidence: PMID 12505311, 14999402, 19710929, 17604218, 16476485, 18288277, 16503871, 10529898, 11330046 Closed in the default model.

3522. MAR00030
   activation-ppara [cytosol] => activation-ppara [nucleus]
   Genes: PDK4 or ABCB4 or FAS or SREBF1 or SCD or PLTP or SULT2A1 or CBX1 or CPT1A or APOA5 or EHHADH or ACADM or APOA1 or SLC27A1 or HMGCS2 or FADS2 or CD36 or MTTP or PLIN2 or FADS1 or ACSL1 or UGT2B4 or CPT2 or APOA2 or ACOX1 or FABP1 or ABCA1 or PLIN1 or PEX11A or SLC27A4 or GPD1 or ANGPTL4 or FASN or LPL or CIDEA or PNPLA2 or DGAT1 or PDIA2 or CYP4A11 or ACACA
   Evidence: PMID 12505311, 14999402, 19710929, 17604218, 16476485, 18288277, 16503871, 10529898, 11330046 Closed in the default model.

3523. MAR01592
   7alpha,12alpha-dihydroxycholest-4-en-3-one [endoplasmic reticulum] + ATP [endoplasmic reticulum] + H2O [endoplasmic reticulum] => 7alpha,12alpha-dihydroxycholest-4-en-3-one [cytosol] + ADP [endoplasmic reticulum] + H+ [endoplasmic reticulum] + Pi [endoplasmic reticulum]
   Evidence: PMID 12543708 Closed in the default model.

3524. MAR01593
   7alpha,12alpha-dihydroxycholest-4-en-3-one [cytosol] => 7alpha,12alpha-dihydroxycholest-4-en-3-one [endoplasmic reticulum]
   Evidence: PMID 12543708 Closed in the default model.

3525. Transport of 7Alpha, 12Alpha-Dihydroxycholest-4-En-3-One, Active Transport
   7alpha,12alpha-dihydroxycholest-4-en-3-one [cytosol] + ATP [cytosol] + H2O [cytosol] => ADP [cytosol] + H+ [cytosol] + Pi [cytosol] + 7alpha,12alpha-dihydroxycholest-4-en-3-one [extracellular]
   Genes: ABCB11 or ABCC3 or ABCC11
   Evidence: PMID 19498215 Closed in the default model.

3526. MAR09581
   guanidine [cytosol] => guanidine [extracellular]
   Genes: SLC22A3 or SLC22A1 Closed in the default model.

3527. MAR09582
   guanidine [extracellular] + H+ [extracellular] => guanidine [cytosol] + H+ [cytosol]
   Genes: SLC47A1 or SLC47A2 Closed in the default model.

3528. MAR09583
   metformin [cytosol] => metformin [extracellular]
   Genes: SLC22A2 or SLC22A1 Closed in the default model.

3529. MAR09584
   H+ [extracellular] + metformin [extracellular] => H+ [cytosol] + metformin [cytosol]
   Genes: SLC47A1 or SLC47A2 Closed in the default model.

3530. MAR00018
   cholesterol [cytosol] <=> cholesterol [extracellular]
   Genes: NPC1L1

3531. MAR00019
   cholesterol-ester pool [extracellular] => cholesterol-ester pool [lysosome]
   Genes: SCARB1 Closed in the default model.

3532. MAR03597
   cholesterol-ester pool [lysosome] => cholesterol-ester pool [endoplasmic reticulum]

3533. MAR00020
   cholesterol-ester pool [cytosol] <=> cholesterol-ester pool [endoplasmic reticulum]

3534. MAR00444
   glycerol [cytosol] => glycerol [extracellular]
   Genes: AQP7 or AQP3 or AQP7B
   Evidence: PMID 9124577 Closed in the default model.

3535. Water And Glycerol Transport by Aqp
   glycerol [extracellular] + H2O [extracellular] <=> glycerol [cytosol] + H2O [cytosol]
   Genes: AQP9 or AQP10 or AQP7 or AQP3

3536. MAR00446
   glycerol [cytosol] <=> glycerol [mitochondria]
   Evidence: PMID 9124577

3537. MAR00469
   ATP [cytosol] + H2O [cytosol] + PE-LD pool [cytosol] => ADP [cytosol] + H+ [cytosol] + PE-LD pool [extracellular] + Pi [cytosol]
   Evidence: PMID 12663868, 16622704, 17404808 Closed in the default model.

3538. Phosphatidylethanolamine Flippase, EC 3.6.3.1
   ATP [cytosol] + H2O [cytosol] + PE-LD pool [extracellular] => ADP [cytosol] + H+ [cytosol] + PE-LD pool [cytosol] + Pi [cytosol]
   Genes: ABCB4 or ATP8A1 or ATP10A
   Evidence: PMID 10198212, 10856717, 11353404 Closed in the default model.

3539. MAR08528
   PE-LD pool [cytosol] => PE-LD pool [mitochondria] Closed in the default model.

3540. MAR00464
   PE-LD pool [cytosol] => PE-LD pool [endoplasmic reticulum] Closed in the default model.

3541. Phosphatidylethanolamine Flippase, EC 3.6.3.1
   ATP [cytosol] + H2O [cytosol] + PE-LD pool [cytosol] => ADP [cytosol] + H+ [cytosol] + PE-LD pool [mitochondria] + Pi [cytosol]
   Genes: ATP8A1 or ATP10A
   Evidence: PMID 10198212, 10856717, 11353404

3542. Phosphatidylethanolamine Transport, EC 2.3.1.12
   PE-LD pool [extracellular] <=> PE-LD pool [cytosol]
   Evidence: PMID 11591435, 12814641, 15599942, 1679347, 7487879, 8188243

3543. MAR01910
   ATP [endoplasmic reticulum] + cholesterol [endoplasmic reticulum] + H2O [endoplasmic reticulum] => ADP [endoplasmic reticulum] + cholesterol [cytosol] + H+ [endoplasmic reticulum] + Pi [endoplasmic reticulum]
   Evidence: PMID 15209530 Closed in the default model.

3544. MAR01911
   ATP [cytosol] + cholesterol [cytosol] + H2O [cytosol] => ADP [cytosol] + cholesterol [extracellular] + H+ [cytosol] + Pi [cytosol]
   Genes: (ABCG5 and ABCG8) or ABCA1 or ABCG1
   Evidence: PMID 12663868, 16622704, 17404808 Closed in the default model.